A KEGG organism pathway
Organism: Planococcus sp. MB-3u-03 (Prokaryotes > Bacteria > Bacilli > Planococcus)
Derived from the reference map by orthology, which does not show that the pathway is active here.

Reaction sequence 1 (genes listed for only part of it)
1. D-Glucose 1-phosphate <=> CDP-glucose. CTP + D-Glucose 1-phosphate <=> Diphosphate + CDP-glucose (R00956, EC 2.7.7.33). Catalysed by glucose-1-phosphate cytidylyltransferase: CW734_01150.
2. CDP-glucose => CDP-4-dehydro-6-deoxy-D-glucose. CDP-glucose <=> CDP-4-dehydro-6-deoxy-D-glucose + H2O (R02426, EC 4.2.1.45). Catalysed by CDP-glucose 4,6-dehydratase: CW734_01145.
3. CDP-4-dehydro-6-deoxy-D-glucose => CDP-4-dehydro-3,6-dideoxy-D-glucose. Reaction R03391 or R03392. No gene is listed for this step.
4. CDP-4-dehydro-3,6-dideoxy-D-glucose => CDP-abequose. Reaction R08711. No gene is listed for this step.

Reaction sequence 2 (genes listed for only part of it)
1. UDP-N-acetyl-alpha-D-glucosamine => UDP-N-acetyl-2-amino-2-deoxy-D-glucuronate. UDP-N-acetyl-alpha-D-glucosamine + 2 NAD+ + H2O <=> UDP-N-acetyl-2-amino-2-deoxy-D-glucuronate + 2 NADH + 2 H+ (R00421, EC 1.1.1.136). Catalysed by UDP-N-acetyl-D-glucosamine/UDP-N-acetyl-D-galactosamine dehydrogenase: CW734_13120.
2. UDP-N-acetyl-2-amino-2-deoxy-D-glucuronate <=> UDP-N-acetyl-D-galactosaminuronic acid. Reaction R08706. No gene is listed for this step.
3. From the substrate of step 1: UDP-N-acetyl-alpha-D-glucosamine => UDP-N-acetyl-D-galactosamine. Reaction R00418. No gene is listed for this step.
4. UDP-N-acetyl-D-galactosamine => UDP-N-acetyl-D-galactosaminuronic acid. UDP-N-acetyl-D-galactosamine + 2 NAD+ + H2O <=> UDP-N-acetyl-D-galactosaminuronic acid + 2 NADH + 2 H+ (R06894, EC 1.1.1.-). Catalysed by UDP-N-acetyl-D-glucosamine/UDP-N-acetyl-D-galactosamine dehydrogenase: CW734_13120.

Further reactions
  UDP-N-acetyl-alpha-D-glucosamine => UDP-2-acetamido-4-dehydro-2,6-dideoxyglucose. UDP-N-acetyl-alpha-D-glucosamine <=> UDP-2-acetamido-4-dehydro-2,6-dideoxyglucose + H2O (R10266, EC 4.2.1.135). Catalysed by UDP-N-acetylglucosamine 4,6-dehydratase: CW734_12885.
  dTDP-glucose => dTDP-4-oxo-6-deoxy-D-glucose. dTDP-glucose <=> dTDP-4-oxo-6-deoxy-D-glucose + H2O (R06513, EC 4.2.1.46). Catalysed by dTDP-glucose 4,6-dehydratase: CW734_13590.
  UDP-N-acetyl-alpha-D-glucosamine <=> UDP-N-acetyl-D-mannosamine (R00420, EC 5.1.3.14). Catalysed by UDP-N-acetylglucosamine 2-epimerase (non-hydrolysing): CW734_14265.
  D-Glucose 1-phosphate <=> UDP-glucose. UTP + D-Glucose 1-phosphate <=> Diphosphate + UDP-glucose (R00289, EC 2.7.7.9). Catalysed by UTP--glucose-1-phosphate uridylyltransferase: galU (CW734_13005).
  N-Acetyl-alpha-D-glucosamine 1-phosphate => UDP-N-acetyl-alpha-D-glucosamine. UTP + N-Acetyl-alpha-D-glucosamine 1-phosphate <=> Diphosphate + UDP-N-acetyl-alpha-D-glucosamine (R00416, EC 2.7.7.23). Catalysed by bifunctional UDP-N-acetylglucosamine pyrophosphorylase / glucosamine-1-phosphate N-acetyltransferase: glmU (CW734_01435).

Other genes on the map
  galE (CW734_13510): UDP-glucose 4-epimerase GalE [K01784; EC 5.1.3.2]
  galE (CW734_04935): UDP-glucose 4-epimerase GalE [K01784; EC 5.1.3.2]

Name of this pathway: O-Antigen nucleotide sugar biosynthesis - Planococcus sp. MB-3u-03
KEGG pathway plx00541
Class: Metabolism > Glycan biosynthesis and metabolism
